AGORA 1.03 Anaerofustis stercorihominis DSM 17244: genome-scale metabolic model of Anaerofustis stercorihominis DSM 17244
AGORA reconstructs the metabolism of human gut microbes semi-automatically (Magnusdottir et al. 2017, PMID 27893703).

The model has 986 reactions, 922 metabolites and 587 genes. Metabolites by compartment: cytosol 834, extracellular space 88.

Subsystems (reactions, genes):
- Glycerophospholipid metabolism: 169, 21
- Fatty acid synthesis: 111, 16
- Exchange/demand reaction: 101, 104
- Transport, extracellular: 92, 82
- Nucleotide interconversion: 51, 20
- Cell wall biosynthesis: 45, 21
- Valine, leucine, and isoleucine metabolism: 26, 17
- Glycolysis/gluconeogenesis: 23, 25
- NAD metabolism: 19, 12
- Peptide metabolism: 18, 1
- Pyruvate metabolism: 16, 33
- Pyrimidine synthesis: 15, 16
- Glycine, serine, alanine, and threonine metabolism: 14, 19
- Butanoate metabolism: 13, 11
- Arginine and proline metabolism: 13, 16
- Ubiquinone and other terpenoid-quinone biosynthesis: 13, 2
- Folate metabolism: 12, 7
- Histidine metabolism: 12, 10
- Purine synthesis: 11, 10
- Methionine and cysteine metabolism: 11, 12
- Phenylalanine metabolism: 11, 12
- Pentose phosphate pathway: 11, 24
- Citric acid cycle: 10, 6
- CoA synthesis: 10, 9
- Lysine metabolism: 9, 5
- Thiamine metabolism: 9, 14
- Terpenoid backbone biosynthesis: 9, 5
- Fatty acid oxidation: 8, 4
- Purine catabolism: 7, 3
- Alanine and aspartate metabolism: 7, 14
- Reactions with no subsystem: 7, 11
- Fructose and mannose metabolism: 7, 9
- Vitamin B6 metabolism: 6, 5
- Pentose and glucuronate interconversions: 6, 10
- Glutamate metabolism: 6, 7
- Galactose metabolism: 6, 4
- Aminosugar metabolism: 6, 5
- Vitamin B12 metabolism: 5, 0
- Cholesterol metabolism: 5, 1
- Urea cycle: 4, 3
- Nucleotide salvage pathway: 4, 4
- Biotin metabolism: 4, 5
- Tyrosine metabolism: 4, 2
- beta-Alanine metabolism: 3, 2
- Pyrimidine catabolism: 3, 3
- Starch and sucrose metabolism: 3, 1
- Vitamin B2 metabolism: 3, 4
- Glyoxylate and dicarboxylate metabolism: 3, 10
- Methane metabolism: 2, 3
- Tryptophan metabolism: 2, 2
- Glutathione metabolism: 2, 1
- Bile acid metabolism: 2, 1
- Propanoate metabolism: 2, 3
- Unassigned: 2, 2
- Aminobenzoate degradation: 1, 1
- Phosphonate and phosphinate metabolism: 1, 1
- Benzoate degradation: 1, 3
- tRNA Charging: 1, 1
- Miscellaneous: 1, 1
- Biosynthesis of siderophore group nonribosomal peptides: 1, 1
- Inositol phosphate metabolism: 1, 1
- Squalene and cholesterol synthesis: 1, 0
- Aminophosphonate metabolism: 1, 1
- Oxidative phosphorylation: 1, 1
- Lipoate metabolism: 1, 1
- ROS detoxification: 1, 3
- Sulfur metabolism: 1, 2

Biomass reaction biomass205: 0.0079397 10-Formyltetrahydrofolate + 0.0079397 2-Demethylmenaquinone 8 + 0.0079397 5-Methyltetrahydrofolate + 0.0079397 acyl carrier protein + 0.0018061 Peptidoglycan polymer (n subunits) + 0.0079397 Adenosylcobalamin + 0.0018061 Anteisoheptadecanoyllipoteichoic acid (n=24), linked, unsubstituted + 0.0018061 Anteisoheptadecanoyllipoteichoic acid (n=24), linked, N-acetyl-D-glucosamine + 0.0018061 Anteisoheptadecanoyllipoteichoic acid (n=24), linked, D-alanine substituted + 0.0018061 Anteisoheptadecanoyllipoteichoic acid (n=24), linked, glucose substituted + 0.26756 L-alanine + 0.0079397 S-Adenosyl-L-methionine + 0.1934 L-argininium(1+) + 0.14833 L-asparagine + 0.14833 L-aspartate(1-) + 41.2914 ATP + 0.0079397 calcium(2+) + 0.0079397 Chloride + 0.0085871 cardiolipin (tetraoctadecanoyl, n-C18:0) + 0.0085871 cardiolipin (14-methyl-hexadecanoyl, anteiso-C17) + 0.0085871 cardiolipin (15-methyl-hexadecanoyl, iso-C17) + 0.0079397 Coenzyme A + 0.0079397 Co2+ + 0.026124 CTP + 0.0079397 Cu2+ + 0.056954 L-cysteine + 0.013437 dATP + 0.013437 dCTP + 0.013437 dGTP + DNA replication + 0.013437 dTTP + 0.0079397 Flavin adenine dinucleotide oxidized + 0.0079397 Fe2+ + 0.0079397 Fe3+ + 0.26101 L-glutamine + 0.26101 L-glutamate(1-) + 0.40933 Glycine + 0.0018061 glycerol teichoic acid (n=45), linked, unsubstituted + 0.0018061 glycerol teichoic acid (n=45), linked, D-ala substituted + 0.0018061 glycerol teichoic acid (n=45), linked, glucose substituted + 0.0079397 Reduced glutathione + 0.042403 GTP + 37.16 Water + 0.081948 L-histidine + 0.0018061 Isoheptadecanoyllipoteichoic acid (n=24), linked, unsubstituted + 0.0018061 Isoheptadecanoyllipoteichoic acid (n=24), linked, N-acetyl-D-glucosamine + 0.0018061 Isoheptadecanoyllipoteichoic acid (n=24), linked, D-alanine substituted + 0.0018061 Isoheptadecanoyllipoteichoic acid (n=24), linked, glucose substituted + 0.27043 L-isoleucine + 0.0079397 potassium + 0.34746 L-leucine + 0.3237 L-lysinium(1+) + 0.1135 L-methionine + 0.0079397 magnesium + 0.0079397 Mn2+ + 0.0079397 Menaquinone 8 + 0.0079397 Nicotinamide adenine dinucleotide + 0.0079397 Nicotinamide adenine dinucleotide phosphate + 0.0085871 phosphatidylethanolamine (dioctadecanoyl, n-C18:0) + 0.0085871 Phosphatidylethanolamine (14-methyl-hexadecanoyl, anteiso-C17) + 0.0085871 Phosphatidylethanolamine (15-methyl-hexadecanoyl, iso-C17) + 0.0085871 Phosphatidylglycerol (dioctadecanoyl, n-C18:0) + 0.0085871 Phosphatidylglycerol (14-methyl-hexadecanoyl, anteiso-C17) + 0.0085871 Phosphatidylglycerol (15-methyl-hexadecanoyl, iso-C17) + 0.17619 L-phenylalanine + 0.0079397 Protoheme + 0.16103 L-proline + Protein biosynthesis + 0.0079397 Putrescine + 0.0079397 Pyridoxal 5-phosphate + 0.0079397 Ubiquinone-8 + 0.0079397 Riboflavin + RNA transcription + 0.21675 L-serine + 0.0079397 Siroheme + 0.0079397 sulfate + 0.0079397 Spermidine + 0.0018061 Stearoyllipoteichoic acid (n=24), linked, unsubstituted + 0.0018061 Stearoyllipoteichoic acid (n=24), linked, N-acetyl-D-glucosamine + 0.0018061 Stearoyllipoteichoic acid (n=24), linked, D-alanine substituted + 0.0018061 Stearoyllipoteichoic acid (n=24), linked, glucose substituted + 0.0018061 minor teichoic acid (acetylgalactosamine glucose phosphate, n=30) + 0.0079397 5,6,7,8-Tetrahydrofolate + 0.0079397 Thiamine diphosphate + 0.18684 L-threonine + 0.054496 L-tryptophan + 0.11104 L-tyrosine + 0.0018061 Undecaprenyl diphosphate + 0.028225 UTP + 0.30772 L-valine + 0.0079397 Zinc => 0.0072242 Peptidoglycan polymer (n-1 subunits) + 41.257 ADP + 0.0079397 apoprotein + Produced biomass + 0.0079397 Cobinamide + 0.0079397 5,6-Dimethylbenzimidazole + 41.257 proton + 41.2491 hydrogenphosphate + 0.18489 Diphosphate